One subsystem of Parageobacillus_toebii_MAG_03__testmultiplegenomes_RAST_fbamodel_SEED_model (TheMEMOLab/SalmonMicrobialGenomeAtlas_SMGA), a genome-scale metabolic model of Parageobacillus toebii: 22 reactions and 30 genes.
The model file names no subsystems; reactions are grouped by the subsystem or pathway that their identifiers have in BiGG, VMH, KEGG or MetaCyc, so a group may be only a fragment of its pathway.

1. N2-Acetyl-L-ornithine:2-oxoglutarate aminotransferase, EC 2.6.1.11
   2-Oxoglutarate + N-Acetylornithine ⇌ L-Glutamate + 2-Acetamido-5-oxopentanoate  (cytosol_0)
   Genes: Parageobacillus_toebii_MAG_03__testmultiplegenomes.RAST.CDS.2298

2. ATP:L-glutamate 5-phosphotransferase, EC 2.7.2.11
   ATP + L-Glutamate → ADP + L-Glutamyl 5-phosphate  (cytosol_0)
   Genes: Parageobacillus_toebii_MAG_03__testmultiplegenomes.RAST.CDS.2866

3. L glutamate 5 semialdehyde NADP plus 5 oxidoreductase phosphorylating, EC 1.2.1.41
   NADPH + H+ + L-Glutamyl 5-phosphate → NADP + Phosphate + L-Glutamate5-semialdehyde  (cytosol_0)
   Genes: Parageobacillus_toebii_MAG_03__testmultiplegenomes.RAST.CDS.65 or Parageobacillus_toebii_MAG_03__testmultiplegenomes.RAST.CDS.2865

4. L-glutamate 5-semialdehyde dehydratase (spontaneous)
   L-Glutamate5-semialdehyde → H2O + H+ + 1-Pyrroline-5-carboxylate  (cytosol_0)
   Genes: unknown gene

5. Proline dehydrogenase, EC 1.5.99.8
   FAD + L-Proline ⇌ FADH2 + 1-Pyrroline-5-carboxylate  (cytosol_0)
   Genes: Parageobacillus_toebii_MAG_03__testmultiplegenomes.RAST.CDS.2592

6. L-Proline:NADP+ 5-oxidoreductase, EC 1.5.1.2
   NADP + L-Proline ⇌ NADPH + 2 H+ + 1-Pyrroline-5-carboxylate  (cytosol_0)
   Genes: Parageobacillus_toebii_MAG_03__testmultiplegenomes.RAST.CDS.3157 or Parageobacillus_toebii_MAG_03__testmultiplegenomes.RAST.CDS.1843

7. L-Proline:NAD+ 5-oxidoreductase, EC 1.5.1.2
   NAD + L-Proline ⇌ NADH + 2 H+ + 1-Pyrroline-5-carboxylate  (cytosol_0)
   Genes: Parageobacillus_toebii_MAG_03__testmultiplegenomes.RAST.CDS.1843

8. L-Ornithine:2-oxo-acid aminotransferase, EC 2.6.1.13
   2-Oxoglutarate + Ornithine ⇌ L-Glutamate + L-Glutamate5-semialdehyde  (cytosol_0)
   Genes: Parageobacillus_toebii_MAG_03__testmultiplegenomes.RAST.CDS.1351 or Parageobacillus_toebii_MAG_03__testmultiplegenomes.RAST.CDS.1848

9. Acetyl-CoA:L-glutamate N-acetyltransferase, EC 2.3.1.1
   Acetyl-CoA + L-Glutamate → CoA + H+ + N-Acetyl-L-glutamate  (cytosol_0)
   Genes: Parageobacillus_toebii_MAG_03__testmultiplegenomes.RAST.CDS.2296 or (Parageobacillus_toebii_MAG_03__testmultiplegenomes.RAST.CDS.1163 or Parageobacillus_toebii_MAG_03__testmultiplegenomes.RAST.CDS.142 or Parageobacillus_toebii_MAG_03__testmultiplegenomes.RAST.CDS.313 or Parageobacillus_toebii_MAG_03__testmultiplegenomes.RAST.CDS.2273)

10. N2-Acetyl-L-ornithine:L-glutamate N-acetyltransferase, EC 2.3.1.35
   L-Glutamate + N-Acetylornithine ⇌ Ornithine + N-Acetyl-L-glutamate  (cytosol_0)
   Genes: Parageobacillus_toebii_MAG_03__testmultiplegenomes.RAST.CDS.2296

11. L ornithine ammonia lyase cyclizing L proline forming, EC 4.3.1.12
   Ornithine → NH3 + L-Proline  (cytosol_0)
   Genes: Parageobacillus_toebii_MAG_03__testmultiplegenomes.RAST.CDS.2466

12. Carbamoyl-phosphate:L-ornithine carbamoyltransferase, EC 2.1.3.3
   Ornithine + Carbamoylphosphate → Phosphate + H+ + Citrulline  (cytosol_0)
   Genes: Parageobacillus_toebii_MAG_03__testmultiplegenomes.RAST.CDS.2301

13. ATP:N-acetyl-L-glutamate 5-phosphotransferase, EC 2.7.2.8
   ATP + N-Acetyl-L-glutamate ⇌ ADP + n-acetylglutamyl-phosphate  (cytosol_0)
   Genes: Parageobacillus_toebii_MAG_03__testmultiplegenomes.RAST.CDS.2297

14. N acetyl L glutamate 5 semialdehyde NADP plus 5 oxidoreductase phosphrylating, EC 1.2.1.38
   NADPH + H+ + n-acetylglutamyl-phosphate → NADP + Phosphate + 2-Acetamido-5-oxopentanoate  (cytosol_0)
   Genes: Parageobacillus_toebii_MAG_03__testmultiplegenomes.RAST.CDS.2295

15. L-Glutamate 5-semialdehyde:NAD+ oxidoreductase, EC 1.2.1.88, 1.5.1.12
   H2O + NAD + L-Glutamate5-semialdehyde → NADH + L-Glutamate + 2 H+  (cytosol_0)
   Genes: Parageobacillus_toebii_MAG_03__testmultiplegenomes.RAST.CDS.1849

16. 4-Guanidinobutanamide amidohydrolase, EC 3.5.1.4
   H2O + 4-Guanidinobutanamide → NH3 + 4-Guanidinobutanoate  (cytosol_0)
   Genes: Parageobacillus_toebii_MAG_03__testmultiplegenomes.RAST.CDS.327

17. L arginine carboxy lyase agmatine forming, EC 4.1.1.19
   L-Arginine + H+ → CO2 + Agmatine  (cytosol_0)
   Genes: Parageobacillus_toebii_MAG_03__testmultiplegenomes.RAST.CDS.847 or Parageobacillus_toebii_MAG_03__testmultiplegenomes.RAST.CDS.498

18. Agmatine amidinohydrolase, EC 3.5.3.11
   H2O + Agmatine → Urea + Putrescine  (cytosol_0)
   Genes: Parageobacillus_toebii_MAG_03__testmultiplegenomes.RAST.CDS.1773

19. L-Arginine amidinohydrolase, EC 3.5.3.1
   H2O + L-Arginine → Ornithine + Urea  (cytosol_0)
   Genes: Parageobacillus_toebii_MAG_03__testmultiplegenomes.RAST.CDS.2416

20. 4-Aminobutyraldehyde:NAD+ oxidoreductase, EC 1.2.1.3
   H2O + NADP + 4-Aminobutanal → NADPH + 2 H+ + GABA  (cytosol_0)
   Genes: Parageobacillus_toebii_MAG_03__testmultiplegenomes.RAST.CDS.1074 or Parageobacillus_toebii_MAG_03__testmultiplegenomes.RAST.CDS.80 or Parageobacillus_toebii_MAG_03__testmultiplegenomes.RAST.CDS.1857

21. 4-aminobutanal:NAD+ 1-oxidoreductase, EC 1.2.1.-, 1.2.1.19, 1.2.1.3
   H2O + NAD + 4-Aminobutanal → NADH + 2 H+ + GABA  (cytosol_0)
   Genes: Parageobacillus_toebii_MAG_03__testmultiplegenomes.RAST.CDS.1074 or Parageobacillus_toebii_MAG_03__testmultiplegenomes.RAST.CDS.1857 or Parageobacillus_toebii_MAG_03__testmultiplegenomes.RAST.CDS.80

22. Urea-1-carboxylate amidohydrolase, EC 3.5.1.54
   H2O + 3 H+ + Allophanate → 2 CO2 + 2 NH3  (cytosol_0)
   Genes: Parageobacillus_toebii_MAG_03__testmultiplegenomes.RAST.CDS.2676 and (Parageobacillus_toebii_MAG_03__testmultiplegenomes.RAST.CDS.2677 or Parageobacillus_toebii_MAG_03__testmultiplegenomes.RAST.CDS.1159)

Subsystem: Arginine and proline metabolism